Mus musculus (SchroederLabWSU/ecMMU1868-TPS): Inositol phosphate metabolism (part 2 of 2)
Organism: Mus musculus
253 reactions and 87 genes.

131. Phosphatidylinositol 4-phosphate 3-kinase (PI4P3K_EXP_14)
   ATP + 1-Phosphatidyl-1D-Myo-Inositol 4-Phosphate + 191212 prot_D3YY41 + 94572.9 prot_Q64143 -> ADP + H+ + 1-Phosphatidyl-1D-Myo-Inositol 3,4-Bisphosphate  (cytoplasm)
   Genes: Pik3ca and Pik3r3

132. Phosphatidylinositol 4-phosphate 3-kinase (PI4P3K_EXP_15)
   ATP + 1-Phosphatidyl-1D-Myo-Inositol 4-Phosphate + 191212 prot_D3YY41 + 144995 prot_P26450 -> ADP + H+ + 1-Phosphatidyl-1D-Myo-Inositol 3,4-Bisphosphate  (cytoplasm)
   Genes: Pik3ca and Pik3r1

133. Phosphatidylinositol 4-phosphate 3-kinase (PI4P3K_EXP_16)
   ATP + 1-Phosphatidyl-1D-Myo-Inositol 4-Phosphate + 0.142753 prot_B7ZNZ7 + 0.52993 prot_Q8C5Q7 -> ADP + H+ + 1-Phosphatidyl-1D-Myo-Inositol 3,4-Bisphosphate  (cytoplasm)
   Genes: Hcst and Pik3cg

134. Phosphatidylinositol 4-phosphate 3-kinase (PI4P3K_EXP_17)
   ATP + 1-Phosphatidyl-1D-Myo-Inositol 4-Phosphate + 5.20371 prot_P26450 + 2.35858 prot_Q3TNJ8 -> ADP + H+ + 1-Phosphatidyl-1D-Myo-Inositol 3,4-Bisphosphate  (cytoplasm)
   Genes: Pik3r1 and Pik3cb

135. Phosphatidylinositol 4-phosphate 3-kinase (PI4P3K_EXP_2)
   ATP + 1-Phosphatidyl-1D-Myo-Inositol 4-Phosphate + 191212 prot_D3YY41 + 141087 prot_O08908 -> ADP + H+ + 1-Phosphatidyl-1D-Myo-Inositol 3,4-Bisphosphate  (cytoplasm)
   Genes: Pik3r2 and Pik3ca

136. Phosphatidylinositol 4-phosphate 3-kinase (PI4P3K_EXP_3)
   ATP + 1-Phosphatidyl-1D-Myo-Inositol 4-Phosphate + 41.8951 prot_B0QZL5 + 28.5144 prot_O08908 -> ADP + H+ + 1-Phosphatidyl-1D-Myo-Inositol 3,4-Bisphosphate  (cytoplasm)
   Genes: Pik3cd and Pik3r2

137. Phosphatidylinositol 4-phosphate 3-kinase (PI4P3K_EXP_4)
   ATP + 1-Phosphatidyl-1D-Myo-Inositol 4-Phosphate + 5.6316 prot_A0A6I8MWY4 -> ADP + H+ + 1-Phosphatidyl-1D-Myo-Inositol 3,4-Bisphosphate  (cytoplasm)
   Genes: Pik3c2b

138. Phosphatidylinositol 4-phosphate 3-kinase (PI4P3K_EXP_5)
   ATP + 1-Phosphatidyl-1D-Myo-Inositol 4-Phosphate + 130.995 prot_Q3UWW7 -> ADP + H+ + 1-Phosphatidyl-1D-Myo-Inositol 3,4-Bisphosphate  (cytoplasm)
   Genes: Pik3c2a

139. Phosphatidylinositol 4-phosphate 3-kinase (PI4P3K_EXP_6)
   ATP + 1-Phosphatidyl-1D-Myo-Inositol 4-Phosphate + 41.8951 prot_B0QZL5 + 19.1137 prot_Q64143 -> ADP + H+ + 1-Phosphatidyl-1D-Myo-Inositol 3,4-Bisphosphate  (cytoplasm)
   Genes: Pik3cd and Pik3r3

140. Phosphatidylinositol 4-phosphate 3-kinase (PI4P3K_EXP_7)
   ATP + 1-Phosphatidyl-1D-Myo-Inositol 4-Phosphate + 41.8951 prot_B0QZL5 + 29.3042 prot_P26450 -> ADP + H+ + 1-Phosphatidyl-1D-Myo-Inositol 3,4-Bisphosphate  (cytoplasm)
   Genes: Pik3cd and Pik3r1

141. Phosphatidylinositol 4-phosphate 3-kinase (PI4P3K_EXP_8)
   ATP + 1-Phosphatidyl-1D-Myo-Inositol 4-Phosphate + 2.10073 prot_Q3TNJ8 + 3.02307 prot_Q64143 -> ADP + H+ + 1-Phosphatidyl-1D-Myo-Inositol 3,4-Bisphosphate  (cytoplasm)
   Genes: Pik3cb and Pik3r3

142. Phosphatidylinositol 4-phosphate 3-kinase (PI4P3K_EXP_9)
   ATP + 1-Phosphatidyl-1D-Myo-Inositol 4-Phosphate + 191212 prot_D3YY41 + 144995 prot_P26450 -> ADP + H+ + 1-Phosphatidyl-1D-Myo-Inositol 3,4-Bisphosphate  (cytoplasm)
   Genes: Pik3r1 and Pik3ca

143. Phosphatidylinositol 4-phosphate phospholipase C (PI4PLC_EXP_1)
   H2O + 1-Phosphatidyl-1D-Myo-Inositol 4-Phosphate + 0.308575 prot_Q9Z1B3 -> Diglyceride + H+ + (1R,2R,3R,4R,5R,6S)-2,3,5,6-Tetrahydroxy-4-(Phosphonatooxy)Cyclohexyl Phosphate  (cytoplasm)
   Genes: Plcb1

144. Inositol-1,4-bisphosphate 4-phosphatase (MI14P4P)
   H2O + (1R,2R,3R,4R,5R,6S)-2,3,5,6-Tetrahydroxy-4-(Phosphonatooxy)Cyclohexyl Phosphate + 0.910841 prot_standard -> 1D-Myo-Inositol 1-Phosphate + Orthophosphate  (cytoplasm)

145. D-myo-Inositol-1,4-bisphosphate 1-phosphohydrolase (MI14PP), EC 3.1.3.57
   H2O + (1R,2R,3R,4R,5R,6S)-2,3,5,6-Tetrahydroxy-4-(Phosphonatooxy)Cyclohexyl Phosphate + 1.32411 prot_P49442 -> 1D-Myo-Inositol 4-Phosphate + Orthophosphate  (cytoplasm)
   Genes: Inpp1

146. 1D-myo-Inositol 4-phosphate phosphohydrolase (MI4PP_EXP_1), EC 3.1.3.25
   H2O + 1D-Myo-Inositol 4-Phosphate + 17.6134 prot_O55023 -> Myo-Inositol + Orthophosphate  (cytoplasm)
   Genes: Impa1

147. 1D-myo-Inositol 4-phosphate phosphohydrolase (MI4PP_EXP_2), EC 3.1.3.25
   H2O + 1D-Myo-Inositol 4-Phosphate + 18.3542 prot_Q91UZ5 -> Myo-Inositol + Orthophosphate  (cytoplasm)
   Genes: Impa2

148. Phosphatidylinositol 4-phosphate phospholipase C (PI4PLC_EXP_10)
   H2O + 1-Phosphatidyl-1D-Myo-Inositol 4-Phosphate + 5.64205 prot_B2RXA1 -> Diglyceride + H+ + (1R,2R,3R,4R,5R,6S)-2,3,5,6-Tetrahydroxy-4-(Phosphonatooxy)Cyclohexyl Phosphate  (cytoplasm)
   Genes: Plcxd2

149. Phosphatidylinositol 4-phosphate phospholipase C (PI4PLC_EXP_11)
   H2O + 1-Phosphatidyl-1D-Myo-Inositol 4-Phosphate + 0.299951 prot_Q91UZ1 -> Diglyceride + H+ + (1R,2R,3R,4R,5R,6S)-2,3,5,6-Tetrahydroxy-4-(Phosphonatooxy)Cyclohexyl Phosphate  (cytoplasm)
   Genes: Plcb4

150. Phosphatidylinositol 4-phosphate phospholipase C (PI4PLC_EXP_12)
   H2O + 1-Phosphatidyl-1D-Myo-Inositol 4-Phosphate + 0.331179 prot_A2A4A6 -> Diglyceride + H+ + (1R,2R,3R,4R,5R,6S)-2,3,5,6-Tetrahydroxy-4-(Phosphonatooxy)Cyclohexyl Phosphate  (cytoplasm)
   Genes: Plcg1

151. Phosphatidylinositol 4-phosphate phospholipase C (PI4PLC_EXP_13)
   H2O + 1-Phosphatidyl-1D-Myo-Inositol 4-Phosphate + 0.329079 prot_Q8CIH5 -> Diglyceride + H+ + (1R,2R,3R,4R,5R,6S)-2,3,5,6-Tetrahydroxy-4-(Phosphonatooxy)Cyclohexyl Phosphate  (cytoplasm)
   Genes: Plcg2

152. Phosphatidylinositol 4-phosphate phospholipase C (PI4PLC_EXP_14)
   H2O + 1-Phosphatidyl-1D-Myo-Inositol 4-Phosphate + 0.299991 prot_A3KGF7 -> Diglyceride + H+ + (1R,2R,3R,4R,5R,6S)-2,3,5,6-Tetrahydroxy-4-(Phosphonatooxy)Cyclohexyl Phosphate  (cytoplasm)
   Genes: Plcb2

153. Phosphatidylinositol 4-phosphate phospholipase C (PI4PLC_EXP_15)
   H2O + 1-Phosphatidyl-1D-Myo-Inositol 4-Phosphate + 0.206676 prot_Q8K3R3 -> Diglyceride + H+ + (1R,2R,3R,4R,5R,6S)-2,3,5,6-Tetrahydroxy-4-(Phosphonatooxy)Cyclohexyl Phosphate  (cytoplasm)
   Genes: Plcd4

154. Phosphatidylinositol 4-phosphate phospholipase C (PI4PLC_EXP_2)
   H2O + 1-Phosphatidyl-1D-Myo-Inositol 4-Phosphate + 0.568667 prot_Q8K4S1 -> Diglyceride + H+ + (1R,2R,3R,4R,5R,6S)-2,3,5,6-Tetrahydroxy-4-(Phosphonatooxy)Cyclohexyl Phosphate  (cytoplasm)
   Genes: Plce1

155. Phosphatidylinositol 4-phosphate phospholipase C (PI4PLC_EXP_3)
   H2O + 1-Phosphatidyl-1D-Myo-Inositol 4-Phosphate + 0.366326 prot_A2AP18 -> Diglyceride + H+ + (1R,2R,3R,4R,5R,6S)-2,3,5,6-Tetrahydroxy-4-(Phosphonatooxy)Cyclohexyl Phosphate  (cytoplasm)
   Genes: Plch2

156. Phosphatidylinositol 4-phosphate phospholipase C (PI4PLC_EXP_4)
   H2O + 1-Phosphatidyl-1D-Myo-Inositol 4-Phosphate + 0.197563 prot_Q8K2J0 -> Diglyceride + H+ + (1R,2R,3R,4R,5R,6S)-2,3,5,6-Tetrahydroxy-4-(Phosphonatooxy)Cyclohexyl Phosphate  (cytoplasm)
   Genes: Plcd3

157. Phosphatidylinositol 4-phosphate phospholipase C (PI4PLC_EXP_5)
   H2O + 1-Phosphatidyl-1D-Myo-Inositol 4-Phosphate + 0.166363 prot_Q8K4D7 -> Diglyceride + H+ + (1R,2R,3R,4R,5R,6S)-2,3,5,6-Tetrahydroxy-4-(Phosphonatooxy)Cyclohexyl Phosphate  (cytoplasm)
   Genes: Plcz1

158. Phosphatidylinositol 4-phosphate phospholipase C (PI4PLC_EXP_6)
   H2O + 1-Phosphatidyl-1D-Myo-Inositol 4-Phosphate + 0.418602 prot_Q4KWH5 -> Diglyceride + H+ + (1R,2R,3R,4R,5R,6S)-2,3,5,6-Tetrahydroxy-4-(Phosphonatooxy)Cyclohexyl Phosphate  (cytoplasm)
   Genes: Plch1

159. Phosphatidylinositol 4-phosphate phospholipase C (PI4PLC_EXP_7)
   H2O + 1-Phosphatidyl-1D-Myo-Inositol 4-Phosphate + 4.62698 prot_Q3USB7 -> Diglyceride + H+ + (1R,2R,3R,4R,5R,6S)-2,3,5,6-Tetrahydroxy-4-(Phosphonatooxy)Cyclohexyl Phosphate  (cytoplasm)
   Genes: Plcl1

160. Phosphatidylinositol 4-phosphate phospholipase C (PI4PLC_EXP_8)
   H2O + 1-Phosphatidyl-1D-Myo-Inositol 4-Phosphate + 0.311008 prot_P51432 -> Diglyceride + H+ + (1R,2R,3R,4R,5R,6S)-2,3,5,6-Tetrahydroxy-4-(Phosphonatooxy)Cyclohexyl Phosphate  (cytoplasm)
   Genes: Plcb3

161. Phosphatidylinositol 4-phosphate phospholipase C (PI4PLC_EXP_9)
   H2O + 1-Phosphatidyl-1D-Myo-Inositol 4-Phosphate + 0.191467 prot_Q8R3B1 -> Diglyceride + H+ + (1R,2R,3R,4R,5R,6S)-2,3,5,6-Tetrahydroxy-4-(Phosphonatooxy)Cyclohexyl Phosphate  (cytoplasm)
   Genes: Plcd1

162. Phosphatidylinositol-4-phosphate 4-phosphatase (PI4PP)
   H2O + 1-Phosphatidyl-1D-Myo-Inositol 4-Phosphate + 0.910841 prot_standard -> 1-Phosphatidyl-1D-Myo-Inositol + Orthophosphate  (cytoplasm)

163. Phosphatidylinositol 5-kinase (PIK5_EXP_3)
   ATP + 1-Phosphatidyl-1D-Myo-Inositol + 4.45443 prot_P70181 -> ADP + H+ + 1-Phosphatidyl-1D-Myo-Inositol 5-Phosphate  (cytoplasm)
   Genes: Pip5k1b

164. Phosphatidylinositol-5-phosphate 4-kinase (PI5P4K_EXP_2)
   ATP + 1-Phosphatidyl-1D-Myo-Inositol 5-Phosphate + 4.31949 prot_A0A494BBQ4 -> ADP + H+ + Phosphatidylinositol 4,5-Bisphosphate  (cytoplasm)
   Genes: Pi4k2a

165. Phosphatidylinositol-4,5-bisphosphate 5-phosphatase (PI45P5P_EXP_2)
   H2O + Phosphatidylinositol 4,5-Bisphosphate + 5.82463 prot_F6X9A4 -> 1-Phosphatidyl-1D-Myo-Inositol 4-Phosphate + Orthophosphate  (cytoplasm)
   Genes: Inpp5e

166. Phosphatidylinositol-4,5-bisphosphate 5-phosphatase (PI45P5P_EXP_3)
   H2O + Phosphatidylinositol 4,5-Bisphosphate + 0.0852002 prot_Q6NVF0 -> 1-Phosphatidyl-1D-Myo-Inositol 4-Phosphate + Orthophosphate  (cytoplasm)
   Genes: Ocrl

167. Phosphatidylinositol-4,5-bisphosphate 5-phosphatase (PI45P5P_EXP_4)
   H2O + Phosphatidylinositol 4,5-Bisphosphate + 546.825 prot_Q2VTA1 -> 1-Phosphatidyl-1D-Myo-Inositol 4-Phosphate + Orthophosphate  (cytoplasm)
   Genes: Synj2

168. Phosphatidylinositol-4,5-bisphosphate 5-phosphatase (PI45P5P_EXP_5)
   H2O + Phosphatidylinositol 4,5-Bisphosphate + 0.626035 prot_A0A0A0MQG5 -> 1-Phosphatidyl-1D-Myo-Inositol 4-Phosphate + Orthophosphate  (cytoplasm)
   Genes: Inpp5b

169. Phosphatidylinositol 4,5-bisphosphate phospholipase C (PI45PLC_EXP_1)
   H2O + Phosphatidylinositol 4,5-Bisphosphate + 0.308575 prot_Q9Z1B3 -> Diglyceride + H+ + 1D-Myo-Inositol 1,4,5-Trisphosphate  (cytoplasm)
   Genes: Plcb1

170. Inositol-1,4,5-trisphosphate 3-kinase (MI145PK_EXP_1)
   ATP + 1D-Myo-Inositol 1,4,5-Trisphosphate + 2612.05 prot_Q8R071 -> ADP + H+ + 1D-Myo-Inositol 1,3,4,5-Tetrakisphosphate  (cytoplasm)
   Genes: Itpka

171. D-myo-Inositol 1,3,4,5-tetrakisphosphate 5-phosphohydrolase (MI1345PP_EXP_1)
   H2O + 1D-Myo-Inositol 1,3,4,5-Tetrakisphosphate + 85.9788 prot_E9Q752 -> 1D-Myo-Inositol 1,3,4-Trisphosphate + Orthophosphate  (cytoplasm)
   Genes: Inpp5d

172. Inositol-tetrakisphosphate 1-kinase (ITKPK)
   ATP + 1D-Myo-Inositol 1,3,4-Trisphosphate + 6.72864 prot_A0A087WNL3 -> ADP + H+ + 1D-Myo-Inositol 1,3,4,5-Tetrakisphosphate  (cytoplasm)
   Genes: Itpk1

173. D-myo-Inositol 1,3,4,5-tetrakisphosphate 5-phosphohydrolase (MI1345PP_EXP_2)
   H2O + 1D-Myo-Inositol 1,3,4,5-Tetrakisphosphate + 3.78421 prot_A0A338P6C7 -> 1D-Myo-Inositol 1,3,4-Trisphosphate + Orthophosphate  (cytoplasm)
   Genes: Synj1

174. Inositol-1,3,4-trisphosphate 4-phosphatase (MI134P4P), EC 3.1.3.66
   H2O + 1D-Myo-Inositol 1,3,4-Trisphosphate + 0.910841 prot_standard -> 1D-Myo-Inositol 1,3-Bisphosphate + Orthophosphate  (cytoplasm)

175. Inositol-1,3-bisphosphate 3-phosphatase (MI13PP), EC 3.1.3.64
   H2O + 1D-Myo-Inositol 1,3-Bisphosphate + 0.910841 prot_standard -> 1D-Myo-Inositol 1-Phosphate + Orthophosphate  (cytoplasm)

176. D-myo-Inositol 1,3,4-trisphosphate 1-phosphohydrolase (MI134PP), EC 3.1.3.57
   H2O + 1D-Myo-Inositol 1,3,4-Trisphosphate + 1.32411 prot_P49442 -> 1D-Myo-Inositol 3,4-Bisphosphate + Orthophosphate  (cytoplasm)
   Genes: Inpp1

177. D-myo-Inositol-3,4-bisphosphate 4-phosphohydrolase (MI34PP_EXP_1), EC 3.1.3.66
   H2O + 1D-Myo-Inositol 3,4-Bisphosphate + 2.87524 prot_A0A0A6YXS5 -> 1D-Myo-Inositol 3-Phosphate + Orthophosphate  (cytoplasm)
   Genes: Inpp4a

178. D-myo-Inositol-3,4-bisphosphate 4-phosphohydrolase (MI34PP_EXP_2), EC 3.1.3.66
   H2O + 1D-Myo-Inositol 3,4-Bisphosphate + 7.36517 prot_Q1A6V0 -> 1D-Myo-Inositol 3-Phosphate + Orthophosphate  (cytoplasm)
   Genes: Inpp4b

179. D-myo-Inositol 1,3,4,5-tetrakisphosphate 5-phosphohydrolase (MI1345PP_EXP_3)
   H2O + 1D-Myo-Inositol 1,3,4,5-Tetrakisphosphate + 4.38807 prot_A0A1B0GR64 -> 1D-Myo-Inositol 1,3,4-Trisphosphate + Orthophosphate  (cytoplasm)
   Genes: Inppl1

180. D-myo-Inositol 1,3,4,5-tetrakisphosphate 5-phosphohydrolase (MI1345PP_EXP_4)
   H2O + 1D-Myo-Inositol 1,3,4,5-Tetrakisphosphate + 0.0370966 prot_D3Z3P9 -> 1D-Myo-Inositol 1,3,4-Trisphosphate + Orthophosphate  (cytoplasm)
   Genes: Inpp5j

181. D-myo-Inositol 1,3,4,5-tetrakisphosphate 5-phosphohydrolase (MI1345PP_EXP_5)
   H2O + 1D-Myo-Inositol 1,3,4,5-Tetrakisphosphate + 0.626035 prot_A0A0A0MQG5 -> 1D-Myo-Inositol 1,3,4-Trisphosphate + Orthophosphate  (cytoplasm)
   Genes: Inpp5b

182. D-myo-Inositol 1,3,4,5-tetrakisphosphate 5-phosphohydrolase (MI1345PP_EXP_6)
   H2O + 1D-Myo-Inositol 1,3,4,5-Tetrakisphosphate + 6.0403 prot_F6X9A4 -> 1D-Myo-Inositol 1,3,4-Trisphosphate + Orthophosphate  (cytoplasm)
   Genes: Inpp5e

183. D-myo-Inositol 1,3,4,5-tetrakisphosphate 5-phosphohydrolase (MI1345PP_EXP_7)
   H2O + 1D-Myo-Inositol 1,3,4,5-Tetrakisphosphate + 0.0389069 prot_Q7TNC9 -> 1D-Myo-Inositol 1,3,4-Trisphosphate + Orthophosphate  (cytoplasm)
   Genes: Inpp5a

184. D-myo-Inositol 1,3,4,5-tetrakisphosphate 3-phosphohydrolase (MITKP)
   H2O + 1D-Myo-Inositol 1,3,4,5-Tetrakisphosphate + 1.66641 prot_Q8C9C2 -> 1D-Myo-Inositol 1,4,5-Trisphosphate + Orthophosphate  (cytoplasm)
   Genes: Minpp1

185. Inositol-1,4,5-trisphosphate 3-kinase (MI145PK_EXP_2)
   ATP + 1D-Myo-Inositol 1,4,5-Trisphosphate + 3820.15 prot_Q7TS72 -> ADP + H+ + 1D-Myo-Inositol 1,3,4,5-Tetrakisphosphate  (cytoplasm)
   Genes: Itpkc

186. Inositol-1,4,5-trisphosphate 3-kinase (MI145PK_EXP_3)
   ATP + 1D-Myo-Inositol 1,4,5-Trisphosphate + 6.47276 prot_B2RXC2 -> ADP + H+ + 1D-Myo-Inositol 1,3,4,5-Tetrakisphosphate  (cytoplasm)
   Genes: Itpkb

187. D-myo-Inositol-1,4,5-trisphosphate 5-phosphohydrolase (MI145PP_EXP_1)
   H2O + 1D-Myo-Inositol 1,4,5-Trisphosphate + 83.3333 prot_E9Q752 -> (1R,2R,3R,4R,5R,6S)-2,3,5,6-Tetrahydroxy-4-(Phosphonatooxy)Cyclohexyl Phosphate + Orthophosphate  (cytoplasm)
   Genes: Inpp5d

188. D-myo-Inositol-1,4,5-trisphosphate 5-phosphohydrolase (MI145PP_EXP_2)
   H2O + 1D-Myo-Inositol 1,4,5-Trisphosphate + 3.30081 prot_A0A338P6C7 -> (1R,2R,3R,4R,5R,6S)-2,3,5,6-Tetrahydroxy-4-(Phosphonatooxy)Cyclohexyl Phosphate + Orthophosphate  (cytoplasm)
   Genes: Synj1

189. D-myo-Inositol-1,4,5-trisphosphate 5-phosphohydrolase (MI145PP_EXP_3)
   H2O + 1D-Myo-Inositol 1,4,5-Trisphosphate + 4.60943 prot_A0A1B0GR64 -> (1R,2R,3R,4R,5R,6S)-2,3,5,6-Tetrahydroxy-4-(Phosphonatooxy)Cyclohexyl Phosphate + Orthophosphate  (cytoplasm)
   Genes: Inppl1

190. D-myo-Inositol-1,4,5-trisphosphate 5-phosphohydrolase (MI145PP_EXP_4)
   H2O + 1D-Myo-Inositol 1,4,5-Trisphosphate + 0.0435284 prot_D3Z3P9 -> (1R,2R,3R,4R,5R,6S)-2,3,5,6-Tetrahydroxy-4-(Phosphonatooxy)Cyclohexyl Phosphate + Orthophosphate  (cytoplasm)
   Genes: Inpp5j

191. D-myo-Inositol-1,4,5-trisphosphate 5-phosphohydrolase (MI145PP_EXP_5)
   H2O + 1D-Myo-Inositol 1,4,5-Trisphosphate + 0.626035 prot_A0A0A0MQG5 -> (1R,2R,3R,4R,5R,6S)-2,3,5,6-Tetrahydroxy-4-(Phosphonatooxy)Cyclohexyl Phosphate + Orthophosphate  (cytoplasm)
   Genes: Inpp5b

192. D-myo-Inositol-1,4,5-trisphosphate 5-phosphohydrolase (MI145PP_EXP_6)
   H2O + 1D-Myo-Inositol 1,4,5-Trisphosphate + 7.83266 prot_F6X9A4 -> (1R,2R,3R,4R,5R,6S)-2,3,5,6-Tetrahydroxy-4-(Phosphonatooxy)Cyclohexyl Phosphate + Orthophosphate  (cytoplasm)
   Genes: Inpp5e

193. D-myo-Inositol-1,4,5-trisphosphate 5-phosphohydrolase (MI145PP_EXP_7)
   H2O + 1D-Myo-Inositol 1,4,5-Trisphosphate + 0.0389069 prot_Q7TNC9 -> (1R,2R,3R,4R,5R,6S)-2,3,5,6-Tetrahydroxy-4-(Phosphonatooxy)Cyclohexyl Phosphate + Orthophosphate  (cytoplasm)
   Genes: Inpp5a

194. Phosphatidylinositol 4,5-bisphosphate phospholipase C (PI45PLC_EXP_10)
   H2O + Phosphatidylinositol 4,5-Bisphosphate + 0.191467 prot_Q8R3B1 -> Diglyceride + H+ + 1D-Myo-Inositol 1,4,5-Trisphosphate  (cytoplasm)
   Genes: Plcd1

195. Phosphatidylinositol 4,5-bisphosphate phospholipase C (PI45PLC_EXP_11)
   H2O + Phosphatidylinositol 4,5-Bisphosphate + 0.299951 prot_Q91UZ1 -> Diglyceride + H+ + 1D-Myo-Inositol 1,4,5-Trisphosphate  (cytoplasm)
   Genes: Plcb4

196. Phosphatidylinositol 4,5-bisphosphate phospholipase C (PI45PLC_EXP_12)
   H2O + Phosphatidylinositol 4,5-Bisphosphate + 0.311008 prot_P51432 -> Diglyceride + H+ + 1D-Myo-Inositol 1,4,5-Trisphosphate  (cytoplasm)
   Genes: Plcb3

197. Phosphatidylinositol 4,5-bisphosphate phospholipase C (PI45PLC_EXP_13)
   H2O + Phosphatidylinositol 4,5-Bisphosphate + 4.06701 prot_Q3USB7 -> Diglyceride + H+ + 1D-Myo-Inositol 1,4,5-Trisphosphate  (cytoplasm)
   Genes: Plcl1

198. Phosphatidylinositol 4,5-bisphosphate phospholipase C (PI45PLC_EXP_14)
   H2O + Phosphatidylinositol 4,5-Bisphosphate + 4.41032 prot_B2RXA1 -> Diglyceride + H+ + 1D-Myo-Inositol 1,4,5-Trisphosphate  (cytoplasm)
   Genes: Plcxd2

199. Phosphatidylinositol 4,5-bisphosphate phospholipase C (PI45PLC_EXP_15)
   H2O + Phosphatidylinositol 4,5-Bisphosphate + 0.418602 prot_Q4KWH5 -> Diglyceride + H+ + 1D-Myo-Inositol 1,4,5-Trisphosphate  (cytoplasm)
   Genes: Plch1

200. Phosphatidylinositol 4,5-bisphosphate phospholipase C (PI45PLC_EXP_2)
   H2O + Phosphatidylinositol 4,5-Bisphosphate + 0.329079 prot_Q8CIH5 -> Diglyceride + H+ + 1D-Myo-Inositol 1,4,5-Trisphosphate  (cytoplasm)
   Genes: Plcg2

201. Phosphatidylinositol 4,5-bisphosphate phospholipase C (PI45PLC_EXP_3)
   H2O + Phosphatidylinositol 4,5-Bisphosphate + 0.366326 prot_A2AP18 -> Diglyceride + H+ + 1D-Myo-Inositol 1,4,5-Trisphosphate  (cytoplasm)
   Genes: Plch2

202. Phosphatidylinositol 4,5-bisphosphate phospholipase C (PI45PLC_EXP_4)
   H2O + Phosphatidylinositol 4,5-Bisphosphate + 0.197563 prot_Q8K2J0 -> Diglyceride + H+ + 1D-Myo-Inositol 1,4,5-Trisphosphate  (cytoplasm)
   Genes: Plcd3

203. Phosphatidylinositol 4,5-bisphosphate phospholipase C (PI45PLC_EXP_5)
   H2O + Phosphatidylinositol 4,5-Bisphosphate + 0.166363 prot_Q8K4D7 -> Diglyceride + H+ + 1D-Myo-Inositol 1,4,5-Trisphosphate  (cytoplasm)
   Genes: Plcz1

204. Phosphatidylinositol 4,5-bisphosphate phospholipase C (PI45PLC_EXP_6)
   H2O + Phosphatidylinositol 4,5-Bisphosphate + 0.206676 prot_Q8K3R3 -> Diglyceride + H+ + 1D-Myo-Inositol 1,4,5-Trisphosphate  (cytoplasm)
   Genes: Plcd4

205. Phosphatidylinositol 4,5-bisphosphate phospholipase C (PI45PLC_EXP_7)
   H2O + Phosphatidylinositol 4,5-Bisphosphate + 0.299991 prot_A3KGF7 -> Diglyceride + H+ + 1D-Myo-Inositol 1,4,5-Trisphosphate  (cytoplasm)
   Genes: Plcb2

206. Phosphatidylinositol 4,5-bisphosphate phospholipase C (PI45PLC_EXP_8)
   H2O + Phosphatidylinositol 4,5-Bisphosphate + 0.331179 prot_A2A4A6 -> Diglyceride + H+ + 1D-Myo-Inositol 1,4,5-Trisphosphate  (cytoplasm)
   Genes: Plcg1

207. Phosphatidylinositol 4,5-bisphosphate phospholipase C (PI45PLC_EXP_9)
   H2O + Phosphatidylinositol 4,5-Bisphosphate + 0.568667 prot_Q8K4S1 -> Diglyceride + H+ + 1D-Myo-Inositol 1,4,5-Trisphosphate  (cytoplasm)
   Genes: Plce1

208. Phosphatidylinositol-5-phosphate 4-kinase (PI5P4K_EXP_3)
   ATP + 1-Phosphatidyl-1D-Myo-Inositol 5-Phosphate + 1.86613 prot_Q6PB48 -> ADP + H+ + Phosphatidylinositol 4,5-Bisphosphate  (cytoplasm)
   Genes: Pi4kb

209. Phosphatidylinositol phospholipase C (PIPLC_EXP_1)
   H2O + 1-Phosphatidyl-1D-Myo-Inositol + 0.308575 prot_Q9Z1B3 -> Diglyceride + H+ + 1D-Myo-Inositol 1-Phosphate  (cytoplasm)
   Genes: Plcb1

210. Phosphatidylinositol phospholipase C (PIPLC_EXP_10)
   H2O + 1-Phosphatidyl-1D-Myo-Inositol + 0.0861048 prot_B2RXA1 -> Diglyceride + H+ + 1D-Myo-Inositol 1-Phosphate  (cytoplasm)
   Genes: Plcxd2

211. Phosphatidylinositol phospholipase C (PIPLC_EXP_11)
   H2O + 1-Phosphatidyl-1D-Myo-Inositol + 0.299951 prot_Q91UZ1 -> Diglyceride + H+ + 1D-Myo-Inositol 1-Phosphate  (cytoplasm)
   Genes: Plcb4

212. Phosphatidylinositol phospholipase C (PIPLC_EXP_12)
   H2O + 1-Phosphatidyl-1D-Myo-Inositol + 0.311008 prot_P51432 -> Diglyceride + H+ + 1D-Myo-Inositol 1-Phosphate  (cytoplasm)
   Genes: Plcb3

213. Phosphatidylinositol phospholipase C (PIPLC_EXP_13)
   H2O + 1-Phosphatidyl-1D-Myo-Inositol + 0.273518 prot_Q3USB7 -> Diglyceride + H+ + 1D-Myo-Inositol 1-Phosphate  (cytoplasm)
   Genes: Plcl1

214. Phosphatidylinositol phospholipase C (PIPLC_EXP_14)
   H2O + 1-Phosphatidyl-1D-Myo-Inositol + 0.299991 prot_A3KGF7 -> Diglyceride + H+ + 1D-Myo-Inositol 1-Phosphate  (cytoplasm)
   Genes: Plcb2

215. Phosphatidylinositol phospholipase C (PIPLC_EXP_15)
   H2O + 1-Phosphatidyl-1D-Myo-Inositol + 0.191467 prot_Q8R3B1 -> Diglyceride + H+ + 1D-Myo-Inositol 1-Phosphate  (cytoplasm)
   Genes: Plcd1

216. Phosphatidylinositol phospholipase C (PIPLC_EXP_2)
   H2O + 1-Phosphatidyl-1D-Myo-Inositol + 0.329079 prot_Q8CIH5 -> Diglyceride + H+ + 1D-Myo-Inositol 1-Phosphate  (cytoplasm)
   Genes: Plcg2

217. Phosphatidylinositol phospholipase C (PIPLC_EXP_3)
   H2O + 1-Phosphatidyl-1D-Myo-Inositol + 0.418602 prot_Q4KWH5 -> Diglyceride + H+ + 1D-Myo-Inositol 1-Phosphate  (cytoplasm)
   Genes: Plch1

218. Phosphatidylinositol phospholipase C (PIPLC_EXP_4)
   H2O + 1-Phosphatidyl-1D-Myo-Inositol + 0.197563 prot_Q8K2J0 -> Diglyceride + H+ + 1D-Myo-Inositol 1-Phosphate  (cytoplasm)
   Genes: Plcd3

219. Phosphatidylinositol phospholipase C (PIPLC_EXP_5)
   H2O + 1-Phosphatidyl-1D-Myo-Inositol + 0.166363 prot_Q8K4D7 -> Diglyceride + H+ + 1D-Myo-Inositol 1-Phosphate  (cytoplasm)
   Genes: Plcz1

220. Phosphatidylinositol phospholipase C (PIPLC_EXP_6)
   H2O + 1-Phosphatidyl-1D-Myo-Inositol + 0.206676 prot_Q8K3R3 -> Diglyceride + H+ + 1D-Myo-Inositol 1-Phosphate  (cytoplasm)
   Genes: Plcd4

221. Phosphatidylinositol phospholipase C (PIPLC_EXP_7)
   H2O + 1-Phosphatidyl-1D-Myo-Inositol + 0.366326 prot_A2AP18 -> Diglyceride + H+ + 1D-Myo-Inositol 1-Phosphate  (cytoplasm)
   Genes: Plch2

222. Phosphatidylinositol phospholipase C (PIPLC_EXP_8)
   H2O + 1-Phosphatidyl-1D-Myo-Inositol + 0.331179 prot_A2A4A6 -> Diglyceride + H+ + 1D-Myo-Inositol 1-Phosphate  (cytoplasm)
   Genes: Plcg1

223. Phosphatidylinositol phospholipase C (PIPLC_EXP_9)
   H2O + 1-Phosphatidyl-1D-Myo-Inositol + 0.568667 prot_Q8K4S1 -> Diglyceride + H+ + 1D-Myo-Inositol 1-Phosphate  (cytoplasm)
   Genes: Plce1

224. 1-Phosphatidylinositol-4-Phosphate 5-Kinase (HMR_6580_EXP_1)
   ATP [Golgi] + 1-Phosphatidyl-1D-Myo-Inositol [Golgi] + 4.45443 prot_P70181 [cytoplasm] -> ADP [Golgi] + H+ [Golgi] + 1-Phosphatidyl-1D-Myo-Inositol 5-Phosphate [Golgi]
   Genes: Pip5k1b

225. Phosphatidylinositol-3, 4, 5-Trisphosphate 3-Phosphatase (HMR_6584_EXP_1)
   H2O [Golgi] + 1-Phosphatidyl-1D-Myo-Inositol 5-Phosphate [Golgi] + 0.138872 prot_A0A1B0GS38 [cytoplasm] -> 1-Phosphatidyl-1D-Myo-Inositol [Golgi] + Orthophosphate [Golgi]
   Genes: Tpte

226. 1-Phosphatidylinositol-4-Phosphate 5-Kinase (HMR_6580_EXP_2)
   ATP [Golgi] + 1-Phosphatidyl-1D-Myo-Inositol [Golgi] + 4.05575 prot_D3YUY3 [cytoplasm] -> ADP [Golgi] + H+ [Golgi] + 1-Phosphatidyl-1D-Myo-Inositol 5-Phosphate [Golgi]
   Genes: Pip5k1a

227. Phosphatidylinositol-3, 4, 5-Trisphosphate 3-Phosphatase (HMR_6584_EXP_2)
   H2O [Golgi] + 1-Phosphatidyl-1D-Myo-Inositol 5-Phosphate [Golgi] + 0.43463 prot_Q3UUT8 [cytoplasm] -> 1-Phosphatidyl-1D-Myo-Inositol [Golgi] + Orthophosphate [Golgi]
   Genes: Pten

228. 1-Phosphatidylinositol-4-Phosphate 5-Kinase (HMR_6580_EXP_3)
   ATP [Golgi] + 1-Phosphatidyl-1D-Myo-Inositol [Golgi] + 3.31817 prot_Q6U7H8 [cytoplasm] -> ADP [Golgi] + H+ [Golgi] + 1-Phosphatidyl-1D-Myo-Inositol 5-Phosphate [Golgi]
   Genes: Pip5kl1

229. 1-Phosphatidylinositol-4-Phosphate 5-Kinase (HMR_6580_EXP_4)
   ATP [Golgi] + 1-Phosphatidyl-1D-Myo-Inositol [Golgi] + 5.53231 prot_F8WHW6 [cytoplasm] -> ADP [Golgi] + H+ [Golgi] + 1-Phosphatidyl-1D-Myo-Inositol 5-Phosphate [Golgi]
   Genes: Pip5k1c

230. Phosphatidylinositol-3,4,5-trisphosphate 3-phosphatase, nuclear (PI345P3Pn)
   H2O [nucleus] + 1-Phosphatidyl-1D-Myo-Inositol 3,4,5-Trisphosphate [nucleus] + 0.181947 prot_Q3UUT8 [cytoplasm] -> Phosphatidylinositol 4,5-Bisphosphate [nucleus] + Orthophosphate [nucleus]
   Genes: Pten

231. Phosphatidylinositol 4,5-bisphosphate 3-kinase, nuclear (PI45P3Kn)
   ATP [nucleus] + Phosphatidylinositol 4,5-Bisphosphate [nucleus] + 0.910841 prot_standard [cytoplasm] -> ADP [nucleus] + H+ [nucleus] + 1-Phosphatidyl-1D-Myo-Inositol 3,4,5-Trisphosphate [nucleus]

232. Phosphatidylinositol-3,4,5-trisphosphate 5-phosphatase, nuclear (PI345P5Pn)
   H2O [nucleus] + 1-Phosphatidyl-1D-Myo-Inositol 3,4,5-Trisphosphate [nucleus] + 0.910841 prot_standard [cytoplasm] -> 1-Phosphatidyl-1D-Myo-Inositol 3,4-Bisphosphate [nucleus] + Orthophosphate [nucleus]

233. Phosphatidylinositol-3,4-bisphosphate 3-phosphatase, nuclear (PI34P3Pn)
   H2O [nucleus] + 1-Phosphatidyl-1D-Myo-Inositol 3,4-Bisphosphate [nucleus] + 0.910841 prot_standard [cytoplasm] -> 1-Phosphatidyl-1D-Myo-Inositol 4-Phosphate [nucleus] + Orthophosphate [nucleus]

234. Phosphatidylinositol 4-phosphate 3-kinase, nuclear (PI4P3Kn)
   ATP [nucleus] + 1-Phosphatidyl-1D-Myo-Inositol 4-Phosphate [nucleus] + 0.910841 prot_standard [cytoplasm] -> ADP [nucleus] + H+ [nucleus] + 1-Phosphatidyl-1D-Myo-Inositol 3,4-Bisphosphate [nucleus]

235. Phosphatidylinositol-3,4-bisphosphate 4-phosphatase, nuclear (PI34P4Pn)
   H2O [nucleus] + 1-Phosphatidyl-1D-Myo-Inositol 3,4-Bisphosphate [nucleus] + 0.910841 prot_standard [cytoplasm] -> 1-Phosphatidyl-1D-Myo-Inositol 3-Phosphate [nucleus] + Orthophosphate [nucleus]

236. Phosphatidylinositol-3-phosphate 3-phosphatase, nuclear (PI3P3Pn)
   H2O [nucleus] + 1-Phosphatidyl-1D-Myo-Inositol 3-Phosphate [nucleus] + 0.910841 prot_standard [cytoplasm] -> 1-Phosphatidyl-1D-Myo-Inositol [nucleus] + Orthophosphate [nucleus]

237. Phosphatidylinositol 3-kinase, nuclear (PIK3n)
   ATP [nucleus] + 1-Phosphatidyl-1D-Myo-Inositol [nucleus] + 0.910841 prot_standard [cytoplasm] -> ADP [nucleus] + H+ [nucleus] + 1-Phosphatidyl-1D-Myo-Inositol 3-Phosphate [nucleus]

238. Phosphatidylinositol 3-phosphate 4-kinase, nuclear (PI3P4Kn)
   ATP [nucleus] + 1-Phosphatidyl-1D-Myo-Inositol 3-Phosphate [nucleus] + 0.910841 prot_standard [cytoplasm] -> ADP [nucleus] + H+ [nucleus] + 1-Phosphatidyl-1D-Myo-Inositol 3,4-Bisphosphate [nucleus]

239. Phosphatidylinositol 3,4-bisphosphate 5-kinase, nuclear (PI34P5Kn)
   ATP [nucleus] + 1-Phosphatidyl-1D-Myo-Inositol 3,4-Bisphosphate [nucleus] + 0.910841 prot_standard [cytoplasm] -> ADP [nucleus] + H+ [nucleus] + 1-Phosphatidyl-1D-Myo-Inositol 3,4,5-Trisphosphate [nucleus]

240. Phosphatidylinositol 4-kinase, nuclear (PIK4n)
   ATP [nucleus] + 1-Phosphatidyl-1D-Myo-Inositol [nucleus] + 0.910841 prot_standard [cytoplasm] -> ADP [nucleus] + H+ [nucleus] + 1-Phosphatidyl-1D-Myo-Inositol 4-Phosphate [nucleus]

241. Phosphatidylinositol 4-phosphate 5-kinase, nuclear (PI4P5Kn)
   ATP [nucleus] + 1-Phosphatidyl-1D-Myo-Inositol 4-Phosphate [nucleus] + 0.910841 prot_standard [cytoplasm] -> ADP [nucleus] + H+ [nucleus] + Phosphatidylinositol 4,5-Bisphosphate [nucleus]

242. Phosphatidylinositol-4,5-bisphosphate 5-phosphatase, nuclear (PI45P5Pn)
   H2O [nucleus] + Phosphatidylinositol 4,5-Bisphosphate [nucleus] + 0.910841 prot_standard [cytoplasm] -> 1-Phosphatidyl-1D-Myo-Inositol 4-Phosphate [nucleus] + Orthophosphate [nucleus]

243. Phosphatidylinositol 4-phosphate phospholipase C, nucleus (PI4PLCn)
   H2O [nucleus] + 1-Phosphatidyl-1D-Myo-Inositol 4-Phosphate [nucleus] + 0.308575 prot_Q9Z1B3 [cytoplasm] -> Diglyceride [nucleus] + H+ [nucleus] + (1R,2R,3R,4R,5R,6S)-2,3,5,6-Tetrahydroxy-4-(Phosphonatooxy)Cyclohexyl Phosphate [nucleus]
   Genes: Plcb1

244. Phosphatidylinositol 5-kinase, nuclear (PIK5n)
   ATP [nucleus] + 1-Phosphatidyl-1D-Myo-Inositol [nucleus] + 0.910841 prot_standard [cytoplasm] -> ADP [nucleus] + H+ [nucleus] + 1-Phosphatidyl-1D-Myo-Inositol 5-Phosphate [nucleus]

245. Phosphatidylinositol-5-phosphate 4-kinase, nuclear (PI5P4Kn)
   ATP [nucleus] + 1-Phosphatidyl-1D-Myo-Inositol 5-Phosphate [nucleus] + 0.910841 prot_standard [cytoplasm] -> ADP [nucleus] + H+ [nucleus] + Phosphatidylinositol 4,5-Bisphosphate [nucleus]

246. Phosphatidylinositol phospholipase C, nucleus (PIPLCn)
   H2O [nucleus] + 1-Phosphatidyl-1D-Myo-Inositol [nucleus] + 0.308575 prot_Q9Z1B3 [cytoplasm] -> Diglyceride [nucleus] + H+ [nucleus] + 1D-Myo-Inositol 1-Phosphate [nucleus]
   Genes: Plcb1

247. 5 diphosphoinositol 1 2 3 4 6 pentakisphosphate diphosphohydrolase (PMI12346PH_EXP_1), EC 3.6.1.52
   H2O + 5-Diphosphoinositol Pentakisphosphate + 411.278 prot_Q8BWD2 -> H+ + Myo-Inositol Hexakisphosphate + Orthophosphate  (cytoplasm)
   Genes: Ip6k3

248. 5 diphosphoinositol 1 2 3 4 6 pentakisphosphate synthase (PMI12346PS_EXP_1), EC 2.7.4.21
   ATP + Myo-Inositol Hexakisphosphate + 478.185 prot_Q80V72 -> ADP + 5-Diphosphoinositol Pentakisphosphate  (cytoplasm)
   Genes: Ip6k2

249. 5 diphosphoinositol 1 2 3 4 6 pentakisphosphate diphosphohydrolase (PMI12346PH_EXP_2), EC 3.6.1.52
   H2O + 5-Diphosphoinositol Pentakisphosphate + 456.546 prot_Q6PD10 -> H+ + Myo-Inositol Hexakisphosphate + Orthophosphate  (cytoplasm)
   Genes: Ip6k1

250. 5 diphosphoinositol 1 2 3 4 6 pentakisphosphate synthase (PMI12346PS_EXP_2), EC 2.7.4.21
   ATP + Myo-Inositol Hexakisphosphate + 2120.3 prot_A0A087WPZ7 -> ADP + 5-Diphosphoinositol Pentakisphosphate  (cytoplasm)
   Genes: Ppip5k2

251. 5 diphosphoinositol 1 2 3 4 6 pentakisphosphate synthase (PMI12346PS_EXP_3), EC 2.7.4.21
   ATP + Myo-Inositol Hexakisphosphate + 411.278 prot_Q8BWD2 -> ADP + 5-Diphosphoinositol Pentakisphosphate  (cytoplasm)
   Genes: Ip6k3

252. 5 diphosphoinositol 1 2 3 4 6 pentakisphosphate synthase (PMI12346PS_EXP_4), EC 2.7.4.21
   ATP + Myo-Inositol Hexakisphosphate + 0.049553 prot_B0R0E7 -> ADP + 5-Diphosphoinositol Pentakisphosphate  (cytoplasm)
   Genes: Ppip5k1

253. 5 diphosphoinositol 1 2 3 4 6 pentakisphosphate synthase (PMI12346PS_EXP_5), EC 2.7.4.21
   ATP + Myo-Inositol Hexakisphosphate + 456.546 prot_Q6PD10 -> ADP + 5-Diphosphoinositol Pentakisphosphate  (cytoplasm)
   Genes: Ip6k1